Glutamate metabolism;Nitrogen metabolism in an organism or community that the file does not name
Subsystem of Model Exported from COBRA Toolbox (Apolinario8/UC_projeto), a genome-scale metabolic model of an organism or community that the file does not name. It holds 3 reactions and 1 gene.
The model file names no subsystems; reactions are grouped by the subsystem or pathway that their identifiers have in BiGG, VMH, KEGG or MetaCyc, so a group may be only a fragment of its pathway.

- ATP + L-Glutamate + Ammonium -> ADP + L-Glutamine + H+ + Phosphate in the mitochondrion. glutamate---ammonia ligase, mitochondria (EC 6.3.1.2), encoded by COBRAProtein287.
- ATP + L-Glutamate + Ammonium -> ADP + L-Glutamine + H+ + Phosphate in the chloroplast. glutamate---ammonia ligase, chloroplast (EC 6.3.1.2), encoded by COBRAProtein287.
- 2-Oxoglutarate + L-Glutamine + H+ + NADH -> 2 L-Glutamate + NAD+ in the chloroplast. glutamate synthase (NADH) (EC 1.4.1.14), no gene assigned.